AGORA2 Staphylococcus aureus M1: Transport, extracellular (part 1 of 2)
Organism: Staphylococcus aureus M1
191 reactions and 151 genes.

- 2-Oxobutanoate [extracellular space] + H+ [extracellular space] <=> 2-Oxobutanoate [cytosol] + H+ [cytosol]. 2-Oxobutanoate transport via proton symport, reversible, no gene assigned.
- Acetaldehyde [extracellular space] <=> Acetaldehyde [cytosol]. Acetaldehyde Reversible Transport, no gene assigned.
- N-acetyl-D-glucosamine [extracellular space] + Phosphoenolpyruvate [cytosol] => N-acetyl-D-glucosamine 6-phosphate(2-) [cytosol] + Pyruvate [cytosol]. N-Acetyl-D-glucosamine transport via PEP:Pyr PTS (EC 2.7.1.69), encoded by (BN843_RS01380 or BN843_RS09115) and (BN843_RS01380 or BN843_RS09115) and BN843_RS05200 and unknown gene.
- N-acetylneuraminate [extracellular space] + ATP [cytosol] + H2O [cytosol] => N-acetylneuraminate [cytosol] + ADP [cytosol] + H+ [cytosol] + phosphate [cytosol]. N-acetylneuraminic acid uptake via ABC transporter, no gene assigned.
- (R)-Acetoin [extracellular space] <=> (R)-Acetoin [cytosol]. R acetoin diffusion, no gene assigned.
- Acetate [extracellular space] <=> Acetate [cytosol]. acetate transporter, no gene assigned.
- Adenosine [extracellular space] + H+ [extracellular space] <=> Adenosine [cytosol] + H+ [cytosol]. Adenosine Transport Cnt3, encoded by BN843_RS02700.
- 2-Oxoglutarate [extracellular space] + H+ [extracellular space] <=> 2-Oxoglutarate [cytosol] + H+ [cytosol]. 2-oxoglutarate reversible transport via symport, encoded by BN843_RS14585.
- L-alanyl-L-aspartate [extracellular space] + ATP [cytosol] + H2O [cytosol] => ADP [cytosol] + L-alanyl-L-aspartate [cytosol] + H+ [cytosol] + phosphate [cytosol]. L-alanyl-L-aspartate transport via ABC system, encoded by (BN843_RS04705 or BN843_RS04725) or (BN843_RS04735 or BN843_RS04695) or (BN843_RS04700 or BN843_RS04720) or BN843_RS13335 or (BN843_RS04715 or BN843_RS01225 or BN843_RS04710).
- L-alanyl-L-glutamine [extracellular space] + ATP [cytosol] + H2O [cytosol] => ADP [cytosol] + L-alanyl-L-glutamine [cytosol] + H+ [cytosol] + phosphate [cytosol]. L-alanyl-L-glutamine transport via ABC system, encoded by (BN843_RS04705 or BN843_RS04725) or (BN843_RS04695 or BN843_RS04735) or (BN843_RS04720 or BN843_RS04700) or BN843_RS13335 or (BN843_RS04715 or BN843_RS04710 or BN843_RS01225).
- L-alanyl-L-glutamate [extracellular space] + ATP [cytosol] + H2O [cytosol] => ADP [cytosol] + L-alanyl-L-glutamate [cytosol] + H+ [cytosol] + phosphate [cytosol]. L-alanyl-L-glutamate transport via ABC system, encoded by (BN843_RS04725 or BN843_RS04705) or (BN843_RS04735 or BN843_RS04695) or (BN843_RS04720 or BN843_RS04700) or BN843_RS13335 or (BN843_RS04715 or BN843_RS01225 or BN843_RS04710).
- L-alanylglycine [extracellular space] + ATP [cytosol] + H2O [cytosol] => ADP [cytosol] + L-alanylglycine [cytosol] + H+ [cytosol] + phosphate [cytosol]. L-alanylglycine transport via ABC system, encoded by (BN843_RS04705 or BN843_RS04725) or (BN843_RS04695 or BN843_RS04735) or (BN843_RS04700 or BN843_RS04720) or BN843_RS13335 or (BN843_RS04710 or BN843_RS01225 or BN843_RS04715).
- L-alanyl-L-histidine [extracellular space] + ATP [cytosol] + H2O [cytosol] => ADP [cytosol] + L-alanyl-L-histidine [cytosol] + H+ [cytosol] + phosphate [cytosol]. L-alanyl-L-histidine transport via ABC system, encoded by (BN843_RS04725 or BN843_RS04705) or (BN843_RS04695 or BN843_RS04735) or (BN843_RS04700 or BN843_RS04720) or BN843_RS13335 or (BN843_RS01225 or BN843_RS04710 or BN843_RS04715).
- L-alanyl-L-leucine [extracellular space] + ATP [cytosol] + H2O [cytosol] => ADP [cytosol] + L-alanyl-L-leucine [cytosol] + H+ [cytosol] + phosphate [cytosol]. L-alanyl-L-leucine transport via ABC system, encoded by (BN843_RS04725 or BN843_RS04705) or (BN843_RS04735 or BN843_RS04695) or (BN843_RS04700 or BN843_RS04720) or BN843_RS13335 or (BN843_RS04710 or BN843_RS01225 or BN843_RS04715).
- L-alanine [extracellular space] <=> L-alanine [cytosol]. Transport of Alanine via Pat4, encoded by 1305598.3.1679.peg or 1305598.3.2418.peg.
- L-alanyl-L-threonine [extracellular space] + ATP [cytosol] + H2O [cytosol] => ADP [cytosol] + L-alanyl-L-threonine [cytosol] + H+ [cytosol] + phosphate [cytosol]. L-alanyl-L-threonine transport via ABC system, encoded by (BN843_RS04705 or BN843_RS04725) or (BN843_RS04735 or BN843_RS04695) or (BN843_RS04720 or BN843_RS04700) or BN843_RS13335 or (BN843_RS01225 or BN843_RS04710 or BN843_RS04715).
- L-alanine [extracellular space] + H+ [extracellular space] => L-alanine [cytosol] + H+ [cytosol]. L-alanine transport in via proton symport, encoded by BN843_RS06705.
- L-alanine [extracellular space] + Sodium [extracellular space] => L-alanine [cytosol] + Sodium [cytosol]. Alanine-Sodium Symporter, encoded by BN843_RS04820.
- Arbutin [extracellular space] + Phosphoenolpyruvate [cytosol] => Arbutin 6-phosphate [cytosol] + Pyruvate [cytosol]. arbutin transport via PEP:Pyr PTS, encoded by unknown genes and BN843_RS05200 and unknown genes.
- L-arabinose [extracellular space] + ATP [cytosol] + H2O [cytosol] => ADP [cytosol] + L-arabinose [cytosol] + H+ [cytosol] + phosphate [cytosol]. L-arabinose transport via ABC system (EC 3.6.3.17), encoded by BN843_RS01095.
- L-arginine [extracellular space] + ATP [cytosol] + H2O [cytosol] => ADP [cytosol] + L-arginine [cytosol] + H+ [cytosol] + phosphate [cytosol]. L-arginine transport via ABC system (EC 3.6.3.21), encoded by 1305598.3.1844_30.peg.
- L-arginine [extracellular space] + Ornithine [cytosol] <=> L-arginine [cytosol] + Ornithine [extracellular space]. Y+Lat2 Utilized Transport, encoded by 1305598.3.1059.peg or 1305598.3.2610.peg or 1305598.3.45.peg.
- Arsenobetaine [extracellular space] + ATP [cytosol] + H2O [cytosol] => ADP [cytosol] + Arsenobetaine [cytosol] + H+ [cytosol] + phosphate [cytosol]. arsenobetaine transport in via ABC system, encoded by unknown gene and BN843_RS03780 and unknown gene.
- Arsenobetaine [extracellular space] + H+ [extracellular space] <=> Arsenobetaine [cytosol] + H+ [cytosol]. arsenobetaine transport in via proton symport, encoded by BN843_RS11810 or BN843_RS06665.
- arsenite [extracellular space] <=> arsenite [cytosol]. arsenite transport via diffusion, encoded by BN843_RS09375.
- arsenate [extracellular space] <=> arsenate [cytosol]. Arsenate transport via permease, encoded by BN843_RS09375.
- L-aspartate [extracellular space] + H+ [extracellular space] <=> L-aspartate [cytosol] + H+ [cytosol]. L-aspartate reversible transport via proton symport, encoded by BN843_RS12855.
- ATP [cytosol] + Biotin [extracellular space] + H2O [cytosol] => ADP [cytosol] + Biotin [cytosol] + H+ [cytosol] + phosphate [cytosol]. Biotin transport via ABC system, encoded by 1305598.3.2259_16.peg.
- Benzamide [extracellular space] + H+ [extracellular space] <=> Benzamide [cytosol] + H+ [cytosol]. Benzamide transport via proton symport, no gene assigned.
- benzoate [cytosol] => benzoate [extracellular space]. beta-glucuronidase reaction product export Benzoate, no gene assigned.
- calcium(2+) [extracellular space] + H+ [cytosol] => calcium(2+) [cytosol] + H+ [extracellular space]. Calcium transport via proton antiport, irreversible, no gene assigned.
- ATP [cytosol] + Cadmium [cytosol] + H2O [cytosol] => ADP [cytosol] + Cadmium [extracellular space] + H+ [cytosol] + phosphate [cytosol]. cadmium transport out via ABC system (EC 3.6.3.3, 3.6.3.46), encoded by BN843_RS13830 or BN843_RS00200.
- ATP [cytosol] + L-cysteinylglycine [extracellular space] + H2O [cytosol] => ADP [cytosol] + L-cysteinylglycine [cytosol] + H+ [cytosol] + phosphate [cytosol]. L-cysteinylglycine transport via ABC system, encoded by (BN843_RS04705 or BN843_RS04725) or (BN843_RS04695 or BN843_RS04735) or (BN843_RS04720 or BN843_RS04700) or BN843_RS13335 or (BN843_RS04715 or BN843_RS04710 or BN843_RS01225).
- ATP [cytosol] + Choline [extracellular space] + H2O [cytosol] => ADP [cytosol] + Choline [cytosol] + H+ [cytosol] + phosphate [cytosol]. choline transport via ABC system, encoded by (BN843_RS13220 and BN843_RS13225 and BN843_RS13230 and BN843_RS13215) or BN843_RS03785.
- Choline [extracellular space] + H+ [extracellular space] <=> Choline [cytosol] + H+ [cytosol]. choline transport via proton symport, reversible, encoded by BN843_RS14130.
- ATP [cytosol] + Choline sulfate [extracellular space] + H2O [cytosol] => ADP [cytosol] + Choline sulfate [cytosol] + H+ [cytosol] + phosphate [cytosol]. Choline ABC transport, encoded by BN843_RS13220 and BN843_RS13225 and BN843_RS13230 and BN843_RS13215.
- CO2 [extracellular space] <=> CO2 [cytosol]. CO2 Transporter via Diffusion, no gene assigned.
- Co2+ [cytosol] <=> Co2+ [extracellular space]. cobalt transport in/out via permease (no H+), encoded by BN843_RS12825 or BN843_RS12655.
- ATP [cytosol] + L-Carnitine [extracellular space] + H2O [cytosol] => ADP [cytosol] + L-Carnitine [cytosol] + H+ [cytosol] + phosphate [cytosol]. L-carnitine transport via ABC system, encoded by BN843_RS13220 and BN843_RS13225 and BN843_RS13215 and BN843_RS13230.
- ATP [cytosol] + crotonobetaine [extracellular space] + H2O [cytosol] => ADP [cytosol] + crotonobetaine [cytosol] + H+ [cytosol] + phosphate [cytosol]. Crotono-betaine ABC transport, encoded by BN843_RS03780 and unknown genes.
- ATP [cytosol] + L-cysteine [extracellular space] + H2O [cytosol] => ADP [cytosol] + L-cysteine [cytosol] + H+ [cytosol] + phosphate [cytosol]. L-cysteine transport via ABC system (EC 3.6.3.21), encoded by 1305598.3.2394_19.peg.
- Cytidine [extracellular space] + H+ [extracellular space] => Cytidine [cytosol] + H+ [cytosol]. cytidine transport in via proton symport, encoded by BN843_RS02700.
- Cytidine [extracellular space] + Sodium [extracellular space] => Cytidine [cytosol] + Sodium [cytosol]. Cytidine Transport in via Sodium Symport, encoded by BN843_RS01665.
- Diacetyl [cytosol] + H+ [extracellular space] => Diacetyl [extracellular space] + H+ [cytosol]. diacetyl transport out via proton antiport, no gene assigned.
- 2-deoxyadenosine [extracellular space] + H+ [extracellular space] <=> 2-deoxyadenosine [cytosol] + H+ [cytosol]. deoxyadenosine transport in via proton symport reversible, encoded by unknown gene and BN843_RS02700.
- D-alanine [extracellular space] + H+ [extracellular space] <=> D-alanine [cytosol] + H+ [cytosol]. D-Alanine Transport via Proton Symport, encoded by (BN843_RS13165 or BN843_RS08940) or BN843_RS06705 or ((BN843_RS08940 or BN843_RS13165) and unknown gene).
- Deoxycytidine [extracellular space] + H+ [extracellular space] <=> Deoxycytidine [cytosol] + H+ [cytosol]. deoxycytidine transport in via proton symport reversible, encoded by BN843_RS02700.
- ATP [cytosol] + Gemcitabine [extracellular space] + H2O [cytosol] => ADP [cytosol] + Gemcitabine [cytosol] + H+ [cytosol] + phosphate [cytosol]. Gemcitabine (2,2-difluorodeoxycytidine) Purine nucleoside ABC transporter, no gene assigned.
- 2,2-Difluorodeoxyuridine [cytosol] => 2,2-Difluorodeoxyuridine [extracellular space]. 2,2-Difluorodeoxyuridine export, no gene assigned.
- Deoxyguanosine [extracellular space] + H+ [extracellular space] => Deoxyguanosine [cytosol] + H+ [cytosol]. deoxyguanosine transport in via proton symport, encoded by BN843_RS02700.
- Deoxyinosine [extracellular space] + H+ [extracellular space] => Deoxyinosine [cytosol] + H+ [cytosol]. deoxyinosine transport in via proton symport, encoded by BN843_RS02700.
- ATP [cytosol] + 2-deoxy-D-ribose [extracellular space] + H2O [cytosol] => ADP [cytosol] + 2-deoxy-D-ribose [cytosol] + H+ [cytosol] + phosphate [cytosol]. Deoxyribose transport via ABC system, encoded by unknown genes and BN843_RS01410.
- H+ [extracellular space] + D-serine [extracellular space] <=> H+ [cytosol] + D-serine [cytosol]. d_Serine transport via proton symport, encoded by BN843_RS08940 or BN843_RS13165.
- Deoxyuridine [extracellular space] + H+ [extracellular space] => Deoxyuridine [cytosol] + H+ [cytosol]. deoxyuridine transport in via proton symport, encoded by BN843_RS02700.
- H+ [extracellular space] + D-lactate [extracellular space] <=> H+ [cytosol] + D-lactate [cytosol]. D-Lactate Transport via Proton Symport, no gene assigned.
- Ethanol [extracellular space] + H+ [extracellular space] <=> Ethanol [cytosol] + H+ [cytosol]. ethanol reversible transport via proton symport, no gene assigned.
- L-Fucose 1-phosphate [extracellular space] + 2 phosphate [cytosol] <=> L-Fucose 1-phosphate [cytosol] + 2 phosphate [extracellular space]. Fucose 1-phosphate transport via phosphate antiport, encoded by BN843_RS01135.
- ATP [cytosol] + Fe2+ [extracellular space] + H2O [cytosol] => ADP [cytosol] + Fe2+ [cytosol] + H+ [cytosol] + phosphate [cytosol]. iron (II) transport via ABC system, encoded by BN843_RS13960 or BN843_RS13790.
- ATP [cytosol] + Fe3+ [extracellular space] + H2O [cytosol] => ADP [cytosol] + Fe3+ [cytosol] + H+ [cytosol] + phosphate [cytosol]. iron (III) transport via ABC system (EC 3.6.3.30), no gene assigned.
- Fe3+ [extracellular space] => Fe3+ [cytosol]. iron III transport, encoded by BN843_RS01825 and BN843_RS01820.
- ATP [cytosol] + Ferrichrome [extracellular space] + H2O [cytosol] => ADP [cytosol] + Ferrichrome [cytosol] + H+ [cytosol] + phosphate [cytosol]. Ferrichrome transport via ABC module, encoded by (BN843_RS03865 and (BN843_RS03855 or BN843_RS03860) and BN843_RS03870) or (BN843_RS03390 and unknown genes or (BN843_RS11750 and BN843_RS11745) or (BN843_RS11755 or BN843_RS00605 or BN843_RS04960).
- ATP [cytosol] + 2 Citrate [extracellular space] + Fe3+ [extracellular space] + H2O [cytosol] => ADP [cytosol] + 2 Citrate [cytosol] + Fe3+ [cytosol] + H+ [cytosol] + phosphate [cytosol]. iron (III) dicitrate transport via ABC system, encoded by BN843_RS03205.
- ATP [cytosol] + Folate [cytosol] + H2O [cytosol] => ADP [cytosol] + Folate [extracellular space] + H+ [cytosol] + phosphate [cytosol]. Folate Transport by ABCa11, encoded by 1305598.3.2199_27.peg.
- Formate [extracellular space] + H+ [extracellular space] <=> Formate [cytosol] + H+ [cytosol]. formate transport in via proton symport, encoded by BN843_RS12950 or BN843_RS01620.
- D-Fructose [extracellular space] + Phosphoenolpyruvate [cytosol] => D-Fructose 1-phosphate [cytosol] + Pyruvate [cytosol]. D-fructose transport via PEP:Pyr PTS, encoded by BN843_RS03660 and BN843_RS05200 and BN843_RS03660 and unknown gene and BN843_RS03660.
- D-Glucose 6-phosphate [extracellular space] + 2 phosphate [cytosol] => D-Glucose 6-phosphate [cytosol] + 2 phosphate [extracellular space]. Glucose-6-phosphate transport via phosphate antiport, encoded by BN843_RS01135.
- galactitol [extracellular space] + Phosphoenolpyruvate [cytosol] => Galactitol 1-phosphate [cytosol] + Pyruvate [cytosol]. Galactitol transport via PEP:Pyr PTS, encoded by BN843_RS05200 and BN843_RS01290 and BN843_RS01280 and unknown gene and BN843_RS01285.
- ATP [cytosol] + D-Galactose [extracellular space] + H2O [cytosol] => ADP [cytosol] + D-Galactose [cytosol] + H+ [cytosol] + phosphate [cytosol]. D-galactose transport via ABC system (EC 3.6.3.17), no gene assigned.
- D-Glucosamine [extracellular space] + Phosphoenolpyruvate [cytosol] => D-Glucosamine 6-phosphate [cytosol] + Pyruvate [cytosol]. D-glucosamine transport via PEP:Pyr PTS, encoded by BN843_RS05200 and unknown gene.
- ATP [cytosol] + gamma-butyrobetaine [extracellular space] + H2O [cytosol] => ADP [cytosol] + gamma-butyrobetaine [cytosol] + H+ [cytosol] + phosphate [cytosol]. gbbtn[c] ABC transport, encoded by unknown gene and BN843_RS03780 and unknown gene.
- D-gluconate [extracellular space] + H+ [extracellular space] <=> D-gluconate [cytosol] + H+ [cytosol]. D-gluconate transport via proton symport, reversible, encoded by BN843_RS13520.
- ATP [cytosol] + D-glucose [extracellular space] + H2O [cytosol] => ADP [cytosol] + D-glucose [cytosol] + H+ [cytosol] + phosphate [cytosol]. D-glucose transport via ABC system (EC 3.6.3.17), encoded by BN843_RS01095.
- D-glucose [extracellular space] + Phosphoenolpyruvate [cytosol] => D-Glucose 6-phosphate [cytosol] + Pyruvate [cytosol]. D-glucose transport via PEP:Pyr PTS, encoded by ((BN843_RS13715 or BN843_RS01005) and (BN843_RS13715 or BN843_RS01005 or BN843_RS07070) and (BN843_RS01005 or BN843_RS13715)) or ((BN843_RS13715 or BN843_RS01005 or BN843_RS07070) and BN843_RS05200 and (BN843_RS13715 or BN843_RS01005) and unknown gene and (BN843_RS13715 or BN843_RS01005)) or (BN843_RS01260 and BN843_RS01260).
- ATP [cytosol] + L-glutamine [extracellular space] + H2O [cytosol] => ADP [cytosol] + L-glutamine [cytosol] + H+ [cytosol] + phosphate [cytosol]. L-glutamine transport via ABC system (EC 3.6.3.21), encoded by 1305598.3.1843_24.peg.
- ATP [cytosol] + L-glutamate [extracellular space] + H2O [cytosol] => ADP [cytosol] + L-glutamate [cytosol] + H+ [cytosol] + phosphate [cytosol]. L-glutamate transport via ABC system (EC 3.6.3.21), encoded by BN843_RS09885.
- L-glutamate [extracellular space] + H+ [extracellular space] <=> L-glutamate [cytosol] + H+ [cytosol]. L-glutamate transport via proton symport, reversible, encoded by BN843_RS12855.
- ATP [cytosol] + Glycyl-L-asparagine [extracellular space] + H2O [cytosol] => ADP [cytosol] + Glycyl-L-asparagine [cytosol] + H+ [cytosol] + phosphate [cytosol]. Glycyl-L-asparagine transport via ABC system, encoded by (BN843_RS04705 or BN843_RS04725) or (BN843_RS04735 or BN843_RS04695) or (BN843_RS04720 or BN843_RS04700) or BN843_RS13335 or (BN843_RS04715 or BN843_RS04710 or BN843_RS01225).
- ATP [cytosol] + Glycyl-L-aspartate [extracellular space] + H2O [cytosol] => ADP [cytosol] + Glycyl-L-aspartate [cytosol] + H+ [cytosol] + phosphate [cytosol]. Glycyl-L-aspartate transport via ABC system, encoded by (BN843_RS04705 or BN843_RS04725) or (BN843_RS04695 or BN843_RS04735) or (BN843_RS04720 or BN843_RS04700) or BN843_RS13335 or (BN843_RS04715 or BN843_RS01225 or BN843_RS04710).
- ATP [cytosol] + glycine betaine [extracellular space] + H2O [cytosol] => ADP [cytosol] + glycine betaine [cytosol] + H+ [cytosol] + phosphate [cytosol]. Glycine betaine transport via ABC system, encoded by (unknown gene and BN843_RS03780 and unknown gene) or BN843_RS03780.
- glycine betaine [extracellular space] + H+ [extracellular space] <=> glycine betaine [cytosol] + H+ [cytosol]. Glycine betaine transport via proton symport, reversible, encoded by BN843_RS11810 or BN843_RS06665.
- Glycerol 3-phosphate [extracellular space] + H+ [extracellular space] => Glycerol 3-phosphate [cytosol] + H+ [cytosol]. glycerol-3-phosphate transport in via proton symport irreversible, encoded by BN843_RS01785.
- ATP [cytosol] + Gly-Cys [extracellular space] + H2O [cytosol] => ADP [cytosol] + Gly-Cys [cytosol] + H+ [cytosol] + phosphate [cytosol]. Gly-Cys ABC transporter, encoded by (BN843_RS04725 or BN843_RS04705) or (BN843_RS04735 or BN843_RS04695) or (BN843_RS04720 or BN843_RS04700) or BN843_RS13335 or (BN843_RS04710 or BN843_RS01225 or BN843_RS04715).
- Glycerol [cytosol] <=> Glycerol [extracellular space]. Glycerol Transport via Channel, encoded by BN843_RS06340.
- ATP [cytosol] + Glycyl-L-glutamine [extracellular space] + H2O [cytosol] => ADP [cytosol] + Glycyl-L-glutamine [cytosol] + H+ [cytosol] + phosphate [cytosol]. Glycyl-L-glutamine transport via ABC system, encoded by (BN843_RS04725 or BN843_RS04705) or (BN843_RS04735 or BN843_RS04695) or (BN843_RS04700 or BN843_RS04720) or BN843_RS13335 or (BN843_RS01225 or BN843_RS04710 or BN843_RS04715).
- ATP [cytosol] + Glycyl-L-glutamate [extracellular space] + H2O [cytosol] => ADP [cytosol] + Glycyl-L-glutamate [cytosol] + H+ [cytosol] + phosphate [cytosol]. Glycyl-L-glutamate transport via ABC system, encoded by (BN843_RS04705 or BN843_RS04725) or (BN843_RS04695 or BN843_RS04735) or (BN843_RS04700 or BN843_RS04720) or BN843_RS13335 or (BN843_RS01225 or BN843_RS04710 or BN843_RS04715).
- Glycylleucine [extracellular space] + H+ [extracellular space] => Glycylleucine [cytosol] + H+ [cytosol]. Transport of Glycylleucine by the Apical Pept1 Amino Acid Transporters, encoded by (BN843_RS04725 or BN843_RS04705) or (BN843_RS04695 or BN843_RS04735) or (BN843_RS04700 or BN843_RS04720) or BN843_RS13335 or (BN843_RS04715 or BN843_RS01225 or BN843_RS04710).
- ATP [cytosol] + Glycyl-L-methionine [extracellular space] + H2O [cytosol] => ADP [cytosol] + Glycyl-L-methionine [cytosol] + H+ [cytosol] + phosphate [cytosol]. Glycyl-L-methionine transport via ABC system, encoded by (BN843_RS04725 or BN843_RS04705) or (BN843_RS04735 or BN843_RS04695) or (BN843_RS04720 or BN843_RS04700) or BN843_RS13335 or (BN843_RS01225 or BN843_RS04710 or BN843_RS04715).
- ATP [cytosol] + Glycylphenylalanine [extracellular space] + H2O [cytosol] => ADP [cytosol] + Glycylphenylalanine [cytosol] + H+ [cytosol] + phosphate [cytosol]. Glycyl-L-phenylalanine transport via ABC system, encoded by (BN843_RS04705 or BN843_RS04725) or (BN843_RS04735 or BN843_RS04695) or (BN843_RS04720 or BN843_RS04700) or BN843_RS13335 or (BN843_RS04715 or BN843_RS04710 or BN843_RS01225).